A KEGG organism pathway
Organism: Enterobacter sp. LU1 (Prokaryotes > Bacteria > Enterobacteria > Enterobacter)
Derived from the reference map by orthology, which does not show that the pathway is active here.
Only part of this genome's gene assignments is listed here.

Reaction sequence 1:
1. alpha-D-Glucose => alpha-D-Glucose 6-phosphate. ATP + alpha-D-Glucose <=> ADP + alpha-D-Glucose 6-phosphate (R01786, EC 2.7.1.2). Catalysed by glucokinase: glk (FZF21_17185).
2. alpha-D-Glucose 6-phosphate <=> D-Fructose 6-phosphate (R13199, EC 5.3.1.9). Catalysed by glucose-6-phosphate isomerase: pgi (FZF21_08560).
3. D-Fructose 6-phosphate => D-Fructose 1,6-bisphosphate. ATP + D-Fructose 6-phosphate <=> ADP + D-Fructose 1,6-bisphosphate (R00756, EC 2.7.1.11). Catalysed by 6-phosphofructokinase 1: pfkA (FZF21_10645); 6-phosphofructokinase 2: pfkB (FZF21_00970).
4. D-Fructose 1,6-bisphosphate <=> Glycerone phosphate + D-Glyceraldehyde 3-phosphate (R01068, EC 4.1.2.13). Catalysed by fructose-bisphosphate aldolase, class I: fbaB (FZF21_18165).
5. Glycerone phosphate <=> D-Glyceraldehyde 3-phosphate. D-Glyceraldehyde 3-phosphate <=> Glycerone phosphate (R01015, EC 5.3.1.1). Catalysed by triosephosphate isomerase (TIM): tpiA (FZF21_10665).
6. D-Glyceraldehyde 3-phosphate <=> 3-Phospho-D-glyceroyl phosphate. D-Glyceraldehyde 3-phosphate + Orthophosphate + NAD+ <=> 3-Phospho-D-glyceroyl phosphate + NADH + H+ (R01061, EC 1.2.1.12). Catalysed by glyceraldehyde 3-phosphate dehydrogenase (phosphorylating): gapA (FZF21_01200), gap (FZF21_19735).
7. 3-Phospho-D-glyceroyl phosphate <=> 3-Phospho-D-glycerate. ATP + 3-Phospho-D-glycerate <=> ADP + 3-Phospho-D-glyceroyl phosphate (R01512, EC 2.7.2.3). Catalysed by phosphoglycerate kinase: pgk (FZF21_14215).
8. 3-Phospho-D-glycerate <=> 2-Phospho-D-glycerate. 2-Phospho-D-glycerate <=> 3-Phospho-D-glycerate (R01518, EC 5.4.2.11, 5.4.2.12). Catalysed by 2,3-bisphosphoglycerate-dependent phosphoglycerate mutase: gpmA (FZF21_03235); 2,3-bisphosphoglycerate-independent phosphoglycerate mutase: gpmM (FZF21_09235); 2,3-bisphosphoglycerate-dependent phosphoglycerate mutase: gpmB (FZF21_06785).
9. 2-Phospho-D-glycerate <=> Phosphoenolpyruvate. 2-Phospho-D-glycerate <=> Phosphoenolpyruvate + H2O (R00658, EC 4.2.1.11). Catalysed by enolase 1/2/3: eno (FZF21_14885).
10. Phosphoenolpyruvate => Pyruvate. ATP + Pyruvate <=> ADP + Phosphoenolpyruvate (R00200, EC 2.7.1.40). Catalysed by pyruvate kinase: pykF (FZF21_00680), pyk (FZF21_19385).

Reaction sequence 2:
1. Acetyl-CoA + Oxaloacetate <=> Citrate. Citrate + CoA <=> Acetyl-CoA + H2O + Oxaloacetate (R00351, EC 2.3.3.1). Catalysed by citrate synthase: FZF21_03400.
2. Citrate => Isocitrate. Citrate <=> cis-Aconitate + H2O (R01325, EC 4.2.1.3). Catalysed by aconitate hydratase 2 / 2-methylisocitrate dehydratase: acnB (FZF21_06215). Then: Isocitrate <=> cis-Aconitate + H2O (R01900, EC 4.2.1.3). Catalysed by aconitate hydratase 2 / 2-methylisocitrate dehydratase: acnB. Alternatively: Citrate <=> Isocitrate (R01324, EC 4.2.1.3). Catalysed by aconitate hydratase 2 / 2-methylisocitrate dehydratase: acnB.
3. Isocitrate => 2-Oxoglutarate. Isocitrate + NADP+ <=> Oxalosuccinate + NADPH + H+ (R01899, EC 1.1.1.42). Catalysed by isocitrate dehydrogenase: icd (FZF21_01310). Then: Oxalosuccinate <=> 2-Oxoglutarate + CO2 (R00268, EC 1.1.1.42). Catalysed by isocitrate dehydrogenase: icd. Alternatively: Isocitrate + NADP+ <=> 2-Oxoglutarate + CO2 + NADPH + H+ (R00267, EC 1.1.1.42). Catalysed by isocitrate dehydrogenase: icd.
4. 2-Oxoglutarate + Enzyme N6-(lipoyl)lysine => [Dihydrolipoyllysine-residue succinyltransferase] S-succinyldihydrolipoyllysine. 2-Oxoglutarate + Thiamin diphosphate <=> 3-Carboxy-1-hydroxypropyl-ThPP + CO2 (R00621, EC 1.2.4.2). Catalysed by 2-oxoglutarate dehydrogenase E1 component: sucA (FZF21_03375). Then: 3-Carboxy-1-hydroxypropyl-ThPP + Enzyme N6-(lipoyl)lysine <=> [Dihydrolipoyllysine-residue succinyltransferase] S-succinyldihydrolipoyllysine + Thiamin diphosphate (R03316, EC 1.2.4.2). Catalysed by 2-oxoglutarate dehydrogenase E1 component: sucA. Alternatively: 2-Oxoglutarate + Enzyme N6-(lipoyl)lysine <=> [Dihydrolipoyllysine-residue succinyltransferase] S-succinyldihydrolipoyllysine + CO2 (R01700, EC 1.2.4.2). Catalysed by 2-oxoglutarate dehydrogenase E1 component: sucA.
5. [Dihydrolipoyllysine-residue succinyltransferase] S-succinyldihydrolipoyllysine => Succinyl-CoA + Enzyme N6-(dihydrolipoyl)lysine. Succinyl-CoA + Enzyme N6-(dihydrolipoyl)lysine <=> CoA + [Dihydrolipoyllysine-residue succinyltransferase] S-succinyldihydrolipoyllysine (R02570, EC 2.3.1.61). Catalysed by 2-oxoglutarate dehydrogenase E2 component (dihydrolipoamide succinyltransferase): odhB (FZF21_03370).
6. Enzyme N6-(dihydrolipoyl)lysine => Enzyme N6-(lipoyl)lysine. Enzyme N6-(dihydrolipoyl)lysine + NAD+ <=> Enzyme N6-(lipoyl)lysine + NADH + H+ (R07618, EC 1.8.1.4). Catalysed by dihydrolipoyl dehydrogenase: lpdA (FZF21_06230).
7. Succinyl-CoA <=> Succinate. ATP + Succinate + CoA <=> ADP + Orthophosphate + Succinyl-CoA (R00405, EC 6.2.1.5). Catalysed by succinyl-CoA synthetase alpha subunit: sucD (FZF21_03360); succinyl-CoA synthetase beta subunit: sucC (FZF21_03365).
8. Succinate <=> Fumarate. Quinone + Succinate <=> Hydroquinone + Fumarate (R02164, EC 1.3.5.1). Catalysed by succinate dehydrogenase flavoprotein subunit: sdhA (FZF21_03385); succinate dehydrogenase membrane anchor subunit: sdhD (FZF21_03390); succinate dehydrogenase flavoprotein subunit: frdA (FZF21_07980); succinate dehydrogenase iron-sulfur subunit: frdB (FZF21_07985); succinate dehydrogenase subunit C: frdC (FZF21_07990); succinate dehydrogenase subunit D: frdD (FZF21_07995).
9. Fumarate <=> (S)-Malate. (S)-Malate <=> Fumarate + H2O (R01082, EC 4.2.1.2). Catalysed by fumarate hydratase, class II: fumC (FZF21_00320).
10. (S)-Malate <=> Oxaloacetate. (S)-Malate + NAD+ <=> Oxaloacetate + NADH + H+ (R00342, EC 1.1.1.37). Catalysed by malate dehydrogenase: mdh (FZF21_12620).

Reaction sequence 3:
1. beta-D-Glucose 6-phosphate => D-Glucono-1,5-lactone 6-phosphate. beta-D-Glucose 6-phosphate + NADP+ <=> D-Glucono-1,5-lactone 6-phosphate + NADPH + H+ (R02736, EC 1.1.1.363, 1.1.1.49). Catalysed by glucose-6-phosphate 1-dehydrogenase: zwf (FZF21_19395). Alternatively: beta-D-Glucose 6-phosphate + NAD+ <=> D-Glucono-1,5-lactone 6-phosphate + NADH + H+ (R10907, EC 1.1.1.363). Catalysed by glucose-6-phosphate 1-dehydrogenase: zwf.
2. D-Glucono-1,5-lactone 6-phosphate => 6-Phospho-D-gluconate. D-Glucono-1,5-lactone 6-phosphate + H2O <=> 6-Phospho-D-gluconate (R02035, EC 3.1.1.31). Catalysed by 6-phosphogluconolactonase: FZF21_07530.
3. 6-Phospho-D-gluconate => D-Ribulose 5-phosphate. 6-Phospho-D-gluconate + NADP+ <=> D-Ribulose 5-phosphate + CO2 + NADPH + H+ (R01528, EC 1.1.1.44). Catalysed by 6-phosphogluconate dehydrogenase: gndA (FZF21_18490). Alternatively: 6-Phospho-D-gluconate + NAD+ <=> D-Ribulose 5-phosphate + CO2 + NADH + H+ (R10221, EC 1.1.1.343). Catalysed by 6-phosphogluconate dehydrogenase: gndA.

Reaction sequence 4:
1. beta-D-Glucose 6-phosphate => D-Glucono-1,5-lactone 6-phosphate. Reaction R02736 (zwf), as in step 1 of reaction sequence 3.
2. D-Glucono-1,5-lactone 6-phosphate => 6-Phospho-D-gluconate. Reaction R02035 (FZF21_07530), as in step 2 of reaction sequence 3.
3. 6-Phospho-D-gluconate => 2-Dehydro-3-deoxy-6-phospho-D-gluconate. 6-Phospho-D-gluconate <=> 2-Dehydro-3-deoxy-6-phospho-D-gluconate + H2O (R02036, EC 4.2.1.12). Catalysed by phosphogluconate dehydratase: edd (FZF21_19400).
4. 2-Dehydro-3-deoxy-6-phospho-D-gluconate <=> D-Glyceraldehyde 3-phosphate + Pyruvate (R05605, EC 4.1.2.14). Catalysed by 2-dehydro-3-deoxyphosphogluconate aldolase / (4S)-4-hydroxy-2-oxoglutarate aldolase: kdgA (FZF21_19405).

Reaction sequence 5:
1. Pyruvate + Thiamin diphosphate => 2-(alpha-Hydroxyethyl)thiamine diphosphate. Pyruvate + Thiamin diphosphate <=> 2-(alpha-Hydroxyethyl)thiamine diphosphate + CO2 (R00014, EC 1.2.4.1). Catalysed by pyruvate dehydrogenase E1 component: aceE (FZF21_06240).
2. 2-(alpha-Hydroxyethyl)thiamine diphosphate + Enzyme N6-(lipoyl)lysine <=> [Dihydrolipoyllysine-residue acetyltransferase] S-acetyldihydrolipoyllysine + Thiamin diphosphate (R03270, EC 1.2.4.1). Catalysed by pyruvate dehydrogenase E1 component: aceE.
3. [Dihydrolipoyllysine-residue acetyltransferase] S-acetyldihydrolipoyllysine => Acetyl-CoA + Enzyme N6-(dihydrolipoyl)lysine. Acetyl-CoA + Enzyme N6-(dihydrolipoyl)lysine <=> CoA + [Dihydrolipoyllysine-residue acetyltransferase] S-acetyldihydrolipoyllysine (R02569, EC 2.3.1.12). Catalysed by pyruvate dehydrogenase E2 component (dihydrolipoyllysine-residue acetyltransferase): aceF (FZF21_06235).
* Alternative to steps 1-3: Pyruvate => Acetyl-CoA. Pyruvate + CoA + NAD+ <=> Acetyl-CoA + CO2 + NADH + H+ (R00209, EC 1.2.1.104). Catalysed by pyruvate dehydrogenase E1 component: aceE; dihydrolipoyl dehydrogenase: lpdA; pyruvate dehydrogenase E2 component (dihydrolipoyllysine-residue acetyltransferase): aceF. Alternatively: 2 Reduced ferredoxin + Acetyl-CoA + CO2 + 2 H+ <=> 2 Oxidized ferredoxin + Pyruvate + CoA (R01196, EC 1.2.7.1). Catalysed by pyruvate-ferredoxin/flavodoxin oxidoreductase: nifJ (FZF21_20720). Alternatively: Pyruvate + CoA + Oxidized flavodoxin <=> Acetyl-CoA + CO2 + Reduced flavodoxin (R10866, EC 1.2.8.1). Catalysed by pyruvate-ferredoxin/flavodoxin oxidoreductase: nifJ.
4. Enzyme N6-(dihydrolipoyl)lysine => Enzyme N6-(lipoyl)lysine. Reaction R07618 (lpdA), as in step 6 of reaction sequence 2.

Reaction sequence 6:
1. Acetyl-CoA <=> Acetyl phosphate. Acetyl-CoA + Orthophosphate <=> CoA + Acetyl phosphate (R00230, EC 2.3.1.8). Catalysed by phosphate acetyltransferase: pta (FZF21_17460).
2. Acetyl phosphate <=> Acetate. ATP + Acetate <=> ADP + Acetyl phosphate (R00315, EC 2.7.2.1). Catalysed by acetate kinase: ackA (FZF21_17465).

Reaction sequence 7 (genes listed for only part of it):
1. beta-D-Glucose 6-phosphate => D-Glucono-1,5-lactone 6-phosphate. Reaction R02736 (zwf), as in step 1 of reaction sequence 3. Alternatively: Reaction R10907 (zwf), as in step 1 of reaction sequence 3.
2. D-Glucono-1,5-lactone 6-phosphate => 6-Phospho-D-gluconate. Reaction R02035 (FZF21_07530), as in step 2 of reaction sequence 3.
3. 6-Phospho-D-gluconate => D-Ribulose 5-phosphate. Reaction R01528 (gndA), as in step 3 of reaction sequence 3. Alternatively: Reaction R10221 (gndA), as in step 3 of reaction sequence 3.
4. D-Ribulose 5-phosphate <=> D-Xylulose 5-phosphate. Reaction R01529.
5. From the product of step 3: D-Ribulose 5-phosphate <=> D-Ribose 5-phosphate. D-Ribose 5-phosphate <=> D-Ribulose 5-phosphate (R01056, EC 5.3.1.6). Catalysed by ribose 5-phosphate isomerase A: rpiA (FZF21_14245).
6. D-Ribose 5-phosphate + D-Xylulose 5-phosphate <=> Sedoheptulose 7-phosphate + D-Glyceraldehyde 3-phosphate. Reaction R01641.
7. Sedoheptulose 7-phosphate + D-Glyceraldehyde 3-phosphate <=> D-Erythrose 4-phosphate + D-Fructose 6-phosphate (R08575, EC 2.2.1.2). Catalysed by transaldolase: tal (FZF21_06720), tal (FZF21_16975).
8. D-Erythrose 4-phosphate + D-Xylulose 5-phosphate <=> D-Fructose 6-phosphate + D-Glyceraldehyde 3-phosphate. Reaction R01067.
9. D-Fructose 6-phosphate <=> alpha-D-Glucose 6-phosphate. Reaction R13199 (pgi), as in step 2 of reaction sequence 1.
10. alpha-D-Glucose 6-phosphate <=> beta-D-Glucose 6-phosphate (R02739, EC 5.3.1.9). Catalysed by glucose-6-phosphate isomerase: pgi.

Reaction sequence 8 (genes listed for only part of it):
1. CO2 + D-Ribulose 1,5-bisphosphate => 3-Phospho-D-glycerate. Reaction R00024.
2. 3-Phospho-D-glycerate <=> 3-Phospho-D-glyceroyl phosphate. Reaction R01512 (pgk), as in step 7 of reaction sequence 1.
3. 3-Phospho-D-glyceroyl phosphate <=> D-Glyceraldehyde 3-phosphate. Reaction R01061 (gapA, gap), as in step 6 of reaction sequence 1.
4. D-Glyceraldehyde 3-phosphate <=> Glycerone phosphate. Reaction R01015 (tpiA), as in step 5 of reaction sequence 1.
5. D-Glyceraldehyde 3-phosphate + Glycerone phosphate <=> D-Fructose 1,6-bisphosphate. Reaction R01068 (fbaB), as in step 4 of reaction sequence 1.
6. D-Fructose 1,6-bisphosphate => D-Fructose 6-phosphate. D-Fructose 1,6-bisphosphate + H2O <=> D-Fructose 6-phosphate + Orthophosphate (R00762, EC 3.1.3.11). Catalysed by fructose-1,6-bisphosphatase II: glpX (FZF21_10690); fructose-1,6-bisphosphatase I: fbp (FZF21_07600).
7. D-Fructose 6-phosphate + D-Glyceraldehyde 3-phosphate <=> D-Erythrose 4-phosphate + D-Xylulose 5-phosphate. Reaction R01067.
8. D-Erythrose 4-phosphate + Glycerone phosphate => Sedoheptulose 1,7-bisphosphate. Sedoheptulose 1,7-bisphosphate <=> Glycerone phosphate + D-Erythrose 4-phosphate (R01829, EC 4.1.2.13). Catalysed by fructose-bisphosphate aldolase, class I: fbaB.
9. From the product of step 7: D-Erythrose 4-phosphate + D-Fructose 6-phosphate <=> Sedoheptulose 7-phosphate + D-Glyceraldehyde 3-phosphate. Reaction R08575 (tal), as in step 7 of reaction sequence 7.
10. From the product of step 8: Sedoheptulose 1,7-bisphosphate => Sedoheptulose 7-phosphate. Reaction R01845.
11. Sedoheptulose 7-phosphate + D-Glyceraldehyde 3-phosphate <=> D-Ribose 5-phosphate + D-Xylulose 5-phosphate. Reaction R01641.
12. D-Ribose 5-phosphate <=> D-Ribulose 5-phosphate. Reaction R01056 (rpiA), as in step 5 of reaction sequence 7.
13. From the product of step 11: D-Xylulose 5-phosphate <=> D-Ribulose 5-phosphate. Reaction R01529.
14. D-Ribulose 5-phosphate => D-Ribulose 1,5-bisphosphate. Reaction R01523.

Reaction sequence 9 (genes listed for only part of it):
1. Glycine + Lipoylprotein => [Protein]-S8-aminomethyldihydrolipoyllysine + CO2. Reaction R03425.
2. [Protein]-S8-aminomethyldihydrolipoyllysine + Tetrahydrofolate <=> Dihydrolipoylprotein + 5,10-Methylenetetrahydrofolate + Ammonia (R04125, EC 2.1.2.10). Catalysed by glycine cleavage system T protein (aminomethyltransferase): gcvT (FZF21_14290).
3. Dihydrolipoylprotein => Lipoylprotein. Dihydrolipoylprotein + NAD+ <=> Lipoylprotein + NADH + H+ (R03815, EC 1.8.1.4). Catalysed by dihydrolipoyl dehydrogenase: lpdA.
4. From the substrate of step 2: Glycine + Tetrahydrofolate => Ammonia + 5,10-Methylenetetrahydrofolate. Glycine + Tetrahydrofolate + NAD+ <=> 5,10-Methylenetetrahydrofolate + Ammonia + CO2 + NADH + H+ (R01221, EC 1.4.1.27). Catalysed by dihydrolipoyl dehydrogenase: lpdA; glycine cleavage system T protein (aminomethyltransferase): gcvT; glycine cleavage system H protein: gcvH (FZF21_14295).

Reaction sequence 10 (genes listed for only part of it):
1. 3-Phospho-D-glycerate => 3-Phosphonooxypyruvate. Reaction R01513.
2. 3-Phosphonooxypyruvate => O-Phospho-L-serine. O-Phospho-L-serine + 2-Oxoglutarate <=> 3-Phosphonooxypyruvate + L-Glutamate (R04173, EC 2.6.1.52). Catalysed by phosphoserine aminotransferase: serC (FZF21_02330).
3. O-Phospho-L-serine => L-Serine. O-Phospho-L-serine + H2O <=> L-Serine + Orthophosphate (R00582, EC 3.1.3.3). Catalysed by phosphoserine phosphatase: serB (FZF21_06830).

Reaction sequence 11 (genes listed for only part of it):
1. Phosphoenolpyruvate => Oxaloacetate. Orthophosphate + Oxaloacetate <=> H2O + Phosphoenolpyruvate + CO2 (R00345, EC 4.1.1.31). Catalysed by phosphoenolpyruvate carboxylase: ppc (FZF21_10785).
2. Oxaloacetate <=> L-Aspartate. Reaction R00355.
3. L-Aspartate <=> Oxaloacetate. Reaction R00355.
4. Oxaloacetate => Phosphoenolpyruvate. ATP + Oxaloacetate <=> ADP + Phosphoenolpyruvate + CO2 (R00341, EC 4.1.1.49). Catalysed by phosphoenolpyruvate carboxykinase (ATP): pckA (FZF21_11895).

Further reactions:
* Acetyl-CoA => Malonyl-CoA. ATP + Acetyl-CoA + HCO3- <=> ADP + Orthophosphate + Malonyl-CoA (R00742, EC 6.4.1.2). Catalysed by acetyl-CoA carboxylase, biotin carboxylase subunit: accC (FZF21_12510); acetyl-CoA carboxylase carboxyl transferase subunit beta: accD (FZF21_17340); acetyl-CoA carboxylase biotin carboxyl carrier protein: accB (FZF21_12515).
* 3-Hydroxypropionyl-CoA => Propenoyl-CoA. 3-Hydroxypropionyl-CoA <=> Propenoyl-CoA + H2O (R03045, EC 4.2.1.17). Catalysed by 3-hydroxyacyl-CoA dehydrogenase / enoyl-CoA hydratase / 3-hydroxybutyryl-CoA epimerase: fadJ (FZF21_17250); 3-hydroxyacyl-CoA dehydrogenase / enoyl-CoA hydratase / 3-hydroxybutyryl-CoA epimerase / enoyl-CoA isomerase: fadB (FZF21_11165).
* Crotonoyl-CoA <=> (S)-3-Hydroxybutanoyl-CoA. (S)-3-Hydroxybutanoyl-CoA <=> Crotonoyl-CoA + H2O (R03026, EC 4.2.1.17). Catalysed by 3-hydroxyacyl-CoA dehydrogenase / enoyl-CoA hydratase / 3-hydroxybutyryl-CoA epimerase: fadJ; 3-hydroxyacyl-CoA dehydrogenase / enoyl-CoA hydratase / 3-hydroxybutyryl-CoA epimerase / enoyl-CoA isomerase: fadB.
* (S)-3-Hydroxybutanoyl-CoA <=> Acetoacetyl-CoA. (S)-3-Hydroxybutanoyl-CoA + NAD+ <=> Acetoacetyl-CoA + NADH + H+ (R01975, EC 1.1.1.35). Catalysed by 3-hydroxyacyl-CoA dehydrogenase / enoyl-CoA hydratase / 3-hydroxybutyryl-CoA epimerase: fadJ; 3-hydroxyacyl-CoA dehydrogenase / enoyl-CoA hydratase / 3-hydroxybutyryl-CoA epimerase / enoyl-CoA isomerase: fadB.
* Hydrogen peroxide => Oxygen. 2 Hydrogen peroxide <=> Oxygen + 2 H2O (R00009, EC 1.11.1.6). Catalysed by catalase: katE (FZF21_01015).
* Acetate => Acetyl-CoA. ATP + Acetate + CoA <=> AMP + Diphosphate + Acetyl-CoA (R00235, EC 6.2.1.1). Catalysed by acetyl-CoA synthetase: acs (FZF21_08330).
* CO2 => Formate. CO2 + Hydrogen <=> Formate (R12754, EC 1.17.98.5). Catalysed by formate dehydrogenase (hydrogenase) / hydrogen-dependent carbon dioxide reductase: fdhF (FZF21_00755), fdhF (FZF21_08310).
* 10-Formyltetrahydrofolate => 5,10-Methenyltetrahydrofolate. 5,10-Methenyltetrahydrofolate + H2O <=> 10-Formyltetrahydrofolate + H+ (R01655, EC 3.5.4.9). Catalysed by methylenetetrahydrofolate dehydrogenase (NADP+) / methenyltetrahydrofolate cyclohydrolase: folD (FZF21_04735).
* 5,10-Methenyltetrahydrofolate => 5,10-Methylenetetrahydrofolate. 5,10-Methylenetetrahydrofolate + NADP+ <=> 5,10-Methenyltetrahydrofolate + NADPH (R01220, EC 1.5.1.5). Catalysed by methylenetetrahydrofolate dehydrogenase (NADP+) / methenyltetrahydrofolate cyclohydrolase: folD.
* 5,10-Methylenetetrahydrofolate => 5-Methyltetrahydrofolate. 5-Methyltetrahydrofolate + NAD+ <=> 5,10-Methylenetetrahydrofolate + NADH + H+ (R07168, EC 1.5.1.54). Catalysed by methylenetetrahydrofolate reductase (NADH): metF (FZF21_10765).
* L-Serine => O-Acetyl-L-serine. L-Serine + Acetyl-CoA <=> O-Acetyl-L-serine + CoA (R00586, EC 2.3.1.30). Catalysed by serine O-acetyltransferase: cysE (FZF21_09210).
* D-Ribose 5-phosphate <=> 5-Phospho-alpha-D-ribose 1-diphosphate. ATP + D-Ribose 5-phosphate <=> AMP + 5-Phospho-alpha-D-ribose 1-diphosphate (R01049, EC 2.7.6.1). Catalysed by ribose-phosphate pyrophosphokinase: prs (FZF21_19965).
* (Z)-But-2-ene-1,2,3-tricarboxylate <=> (2S,3R)-3-Hydroxybutane-1,2,3-tricarboxylate. (2S,3R)-3-Hydroxybutane-1,2,3-tricarboxylate <=> (Z)-But-2-ene-1,2,3-tricarboxylate + H2O (R04425, EC 4.2.1.99). Catalysed by aconitate hydratase 2 / 2-methylisocitrate dehydratase: acnB.
* Isocitrate => Glyoxylate. Isocitrate <=> Succinate + Glyoxylate (R00479, EC 4.1.3.1). Catalysed by isocitrate/methylisocitrate lyase: aceA (FZF21_08615).
* Succinate semialdehyde <=> 4-Hydroxybutanoic acid. 4-Hydroxybutanoic acid + NAD+ <=> Succinate semialdehyde + NADH + H+ (R01644, EC 1.1.1.61). Catalysed by 4-hydroxybutyrate dehydrogenase / sulfolactaldehyde 3-reductase: yihU (FZF21_10400).
* 2-Oxoglutarate => Succinyl-CoA. 2-Oxoglutarate + CoA + NAD+ <=> Succinyl-CoA + CO2 + NADH + H+ (R08549, EC 1.2.1.105). Catalysed by 2-oxoglutarate dehydrogenase E1 component: sucA; dihydrolipoyl dehydrogenase: lpdA; 2-oxoglutarate dehydrogenase E2 component (dihydrolipoamide succinyltransferase): odhB.
* alpha-D-Glucose 6-phosphate <=> beta-D-Fructose 6-phosphate (R02740, EC 5.3.1.9). Catalysed by glucose-6-phosphate isomerase: pgi.
* L-Serine => Ammonia + Pyruvate. L-Serine <=> Pyruvate + Ammonia (R00220, EC 4.3.1.19). Catalysed by threonine dehydratase: ilvA (FZF21_10925), tdcB (FZF21_13200).
* Formate => CO2. Formate + NAD+ <=> H+ + CO2 + NADH (R00519, EC 1.17.1.9). Catalysed by formate dehydrogenase subunit gamma: fdoI (FZF21_10455).
* D-Gluconic acid => 6-Phospho-D-gluconate. ATP + D-Gluconic acid <=> ADP + 6-Phospho-D-gluconate (R01737, EC 2.7.1.12). Catalysed by gluconokinase: gntK (FZF21_11755).
* Formaldehyde => Formate. S-Formylglutathione + H2O <=> Formate + Glutathione (R00527, EC 3.1.2.12). Catalysed by S-formylglutathione hydrolase: fghA (FZF21_17920).

This pathway is Carbon metabolism - Enterobacter sp. LU1.
KEGG pathway entl01200
Class: Pathway map

Modules complete in this genome:
* Cysteine biosynthesis, serine => cysteine (M00021)
* Citrate cycle, first carbon oxidation, oxaloacetate => 2-oxoglutarate (M00010)
* Citrate cycle, second carbon oxidation, 2-oxoglutarate => oxaloacetate (M00011)
* Glyoxylate cycle (M00012)
* Glycolysis, core module involving three-carbon compounds (M00002)
* PRPP biosynthesis, ribose-5P => PRPP (M00005)
* Pentose phosphate pathway, oxidative phase, glucose-6P => ribulose-5P (M00006)
* Glycolysis (Embden-Meyerhof pathway), glucose => pyruvate (M00001)
* Pentose phosphate pathway, non-oxidative phase, fructose-6P => ribose-5P (M00007)
* Entner-Doudoroff pathway, glucose-6P => glyceraldehyde-3P + pyruvate (M00008)
* Citrate cycle (TCA cycle, Krebs cycle) (M00009)
* Phosphate acetyltransferase-acetate kinase pathway, acetyl-CoA => acetate (M00579)
* CAM (Crassulacean acid metabolism), dark (M00168)
* Pyruvate oxidation, pyruvate => acetyl-CoA (M00307)
